SRR9275525.asm1 (Gibbons-Lab/2021_microbiome_course_data): Transport, extracellular
Organism: an organism or community that the file does not name
46 reactions and 29 genes.
The model file names no subsystems; reactions are grouped by the subsystem or pathway that their identifiers have in BiGG, VMH, KEGG or MetaCyc, so a group may be only a fragment of its pathway.

reaction | equation | compartment | EC | gene rule | PMID
L arabinitol transport via passive diffusion | L Arabinitol [extracellular space] ⇌ L Arabinitol [cytosol] | several | - | - | -
4 aminobutyrate reversible transport in via proton symport | 4-Aminobutanoate [extracellular space] + H+ [extracellular space] → 4-Aminobutanoate [cytosol] + H+ [cytosol] | several | - | k141_18_38 | -
Acetaldehyde reversible transport | Acetaldehyde [extracellular space] ⇌ Acetaldehyde [cytosol] | several | - | none (spontaneous) | -
N-acetyl-D-mannosamine transport via PTS | N-Acetyl-D-mannosamine [extracellular space] + Phosphoenolpyruvate [cytosol] → N-Acetyl-D-mannosamine 6-phosphate [cytosol] + Pyruvate [cytosol] | several | - | k141_14_86 | -
N-acetylneuraminate proton symport | N-Acetylneuraminate [extracellular space] + H+ [extracellular space] → N-Acetylneuraminate [cytosol] + H+ [cytosol] | several | - | k141_25_53 | -
2 oxoglutarate reversible transport via symport | 2-Oxoglutarate [extracellular space] + H+ [extracellular space] → 2-Oxoglutarate [cytosol] + H+ [cytosol] | several | - | k141_29_7 or k141_7_75 | -
L alanine reversible transport via proton symport | L-Alanine [extracellular space] + H+ [extracellular space] → L-Alanine [cytosol] + H+ [cytosol] | several | - | k141_14_10 | -
Alanine-Sodium symporter | L-Alanine [extracellular space] + Sodium [extracellular space] → L-Alanine [cytosol] + Sodium [cytosol] | several | - | k141_14_10 or k141_17_181 or k141_6_42 | -
L arganine reversible transport via proton symport | L-Arginine [extracellular space] + H+ [extracellular space] → L-Arginine [cytosol] + H+ [cytosol] | several | - | k141_17_181 or k141_18_38 | -
ARGtiDF | L-Arginine [extracellular space] ⇌ L-Arginine [cytosol] | several | - | k141_17_181 or k141_6_42 | -
Benzoate transport (diffusion) | Benzoate [extracellular space] ⇌ Benzoate [cytosol] | several | - | none (spontaneous) | -
CO2 transporter via diffusion | CO2 [extracellular space] ⇌ CO2 [cytosol] | several | - | none (spontaneous) | -
Deoxyribose transport via ABC system | ATP [cytosol] + Deoxyribose [extracellular space] + H2O [cytosol] → ADP [cytosol] + Deoxyribose [cytosol] + H+ [cytosol] + Phosphate [cytosol] | several | - | k141_17_81 and k141_17_83 and k141_17_84 | -
Ethanolamine transport via diffusion  extracellular | Ethanolamine [extracellular space] ⇌ Ethanolamine [cytosol] | several | - | - | -
Iron  II  transport | Fe2+ [extracellular space] → Fe2+ [cytosol] | several | - | k141_17_52 or k141_32_20 | -
Glycoaldehydye reversible transport | Glycolaldehyde [extracellular space] ⇌ Glycolaldehyde [cytosol] | several | - | - | -
Glyceraldehyde facilitated diffusion | D-Glyceraldehyde [extracellular space] ⇌ D-Glyceraldehyde [cytosol] | several | - | k141_18_85 | -
Glycolate transport via diffusion | Glycolate [extracellular space] ⇌ Glycolate [cytosol] | several | - | - | -
Glycerol transport via channel | Glycerol [cytosol] ⇌ Glycerol [extracellular space] | several | - | k141_18_85 | -
Glycine reversible transport via proton symport | Glycine [extracellular space] + H+ [extracellular space] → Glycine [cytosol] + H+ [cytosol] | several | - | k141_14_10 or k141_29_3 | -
Guanine reversible transport via proton symport | Guanine [extracellular space] + H+ [extracellular space] → Guanine [cytosol] + H+ [cytosol] | several | - | k141_6_28 | -
H2O transport via diffusion | H2O [extracellular space] ⇌ H2O [cytosol] | several | - | k141_18_85 (can also be spontaneous) | -
Hypoxanthine reversible transport via proton symport | H+ [extracellular space] + Hypoxanthine [extracellular space] → H+ [cytosol] + Hypoxanthine [cytosol] | several | - | k141_6_28 | -
Potassium reversible transport  via proton symport | H+ [extracellular space] + Potassium [extracellular space] → H+ [cytosol] + Potassium [cytosol] | several | - | k141_28_23 or k141_28_24 | -
L lysine reversible transport via proton symport | H+ [extracellular space] + L-Lysine [extracellular space] → H+ [cytosol] + L-Lysine [cytosol] | several | - | k141_18_38 | -
LYStiDF | L-Lysine [extracellular space] ⇌ L-Lysine [cytosol] | several | - | k141_17_181 or k141_18_38 or k141_6_42 | -
Maltotetraose transport via ABC system | ATP [cytosol] + H2O [cytosol] + Maltotetraose [extracellular space] → ADP [cytosol] + H+ [cytosol] + Maltotetraose [cytosol] + Phosphate [cytosol] | several | 3.6.3 | k141_21_14 and k141_21_15 | -
Maltose transport in via proton symport | H+ [extracellular space] + Maltose [extracellular space] → H+ [cytosol] + Maltose [cytosol] | several | - | k141_25_53 | -
D mannose transport in via proton symport | H+ [extracellular space] + D-Mannose [extracellular space] → H+ [cytosol] + D-Mannose [cytosol] | several | - | k141_21_43 or k141_25_53 | -
Nicotinic acid transport | Nicotinate [extracellular space] ⇌ Nicotinate [cytosol] | several | - | - | -
Sodium proton antiporter  HNA is 11 | H+ [extracellular space] + Sodium [cytosol] → H+ [cytosol] + Sodium [extracellular space] | several | - | k141_17_76 or k141_25_10 or k141_29_1 | -
Ammonia reversible transport | Ammonium [extracellular space] ⇌ Ammonium [cytosol] | several | - | k141_14_37 | -
Octadecenoate  n C181  transport in via uniport | Octadecenoate (n-C18:1) [extracellular space] ⇌ Octadecenoate (n-C18:1) [cytosol] | several | - | - | -
Phenylacetaldehyde transport  extracellular | Phenylacetaldehyde [cytosol] ⇌ Phenylacetaldehyde [extracellular space] | several | - | - | -
Heme transport | Protoheme [extracellular space] ⇌ Protoheme [cytosol] | several | - | - | -
L proline reversible transport via proton symport | H+ [extracellular space] + L-Proline [extracellular space] → H+ [cytosol] + L-Proline [cytosol] | several | - | k141_29_3 or k141_29_60 | -
Na+/Proline-L symporter | Sodium [extracellular space] + L-Proline [extracellular space] → Sodium [cytosol] + L-Proline [cytosol] | several | - | k141_29_60 | -
Pyruvate transport in via proton symport | H+ [extracellular space] + Pyruvate [extracellular space] → H+ [cytosol] + Pyruvate [cytosol] | several | - | k141_33_185 | -
Spermidine transport in via proton antiport | H+ [extracellular space] + Spermidine [cytosol] → H+ [cytosol] + Spermidine [extracellular space] | several | - | - | -
Sucrose transport in via proton symport | H+ [extracellular space] + Sucrose [extracellular space] → H+ [cytosol] + Sucrose [cytosol] | several | - | k141_25_53 | -
Uracil transport via facilated diffusion | Uracil [extracellular space] ⇌ Uracil [cytosol] | several | - | k141_17_35 | -
Urea transport via facilitate diffusion | Urea [extracellular space] ⇌ Urea [cytosol] | several | - | k141_18_85 | -
D xylose reversible transport | D-Xylose [extracellular space] ⇌ D-Xylose [cytosol] | several | - | k141_26_12 | -
Ornithine transport via diffusion | Ornithine [extracellular space] ⇌ Ornithine [cytosol] | several | - | k141_17_181 or k141_6_42 | -
Putrescine/ornithine antiporter | Ornithine [cytosol] + Putrescine [extracellular space] ⇌ Ornithine [extracellular space] + Putrescine [cytosol] | several | - | k141_6_42 | -
Orntithine reversible transport in via proton symport | H+ [extracellular space] + Ornithine [extracellular space] → H+ [cytosol] + Ornithine [cytosol] | several | - | k141_18_38 | -